Nitrogen metabolism - Streptococcus gallolyticus subsp. gallolyticus ATCC 43143
KEGG pathway sgt00910
Organism: Streptococcus gallolyticus subsp. gallolyticus ATCC 43143 (Prokaryotes > Bacteria > Bacilli > Streptococcus)
The steps and any description are KEGG's general ones. This genome's genes are matched to them by orthology.
Class: Metabolism > Energy metabolism

Reactions:
Ammonia => L-Glutamine. ATP + L-Glutamate + Ammonia <=> ADP + Orthophosphate + L-Glutamine (R00253, EC 6.3.1.2). Catalysed by glutamine synthetase: glnA (SGGB_1976).
L-Glutamate <=> Ammonia. L-Glutamate + NADP+ + H2O <=> 2-Oxoglutarate + Ammonia + NADPH + H+ (R00248, EC 1.4.1.13, 1.4.1.4). Catalysed by glutamate dehydrogenase (NADP+): gdhA (SGGB_1287); glutamate synthase (NADPH) large chain: gltB (SGGB_1975); glutamate synthase (NADPH) small chain: gltD (SGGB_1974).
L-Glutamine => L-Glutamate. 2 L-Glutamate + NADP+ <=> L-Glutamine + 2-Oxoglutarate + NADPH + H+ (R00114, EC 1.4.1.13). Catalysed by glutamate synthase (NADPH) large chain: gltB; glutamate synthase (NADPH) small chain: gltD.
CO2 => HCO3-. HCO3- + H+ <=> CO2 + H2O (R10092, EC 4.2.1.1). Catalysed by carbonic anhydrase: cynT (SGGB_2070).
